model_acaldus2 (ruirnunes/MicrobialCommunity): Glycine, serine and threonine metabolism
Organism: an organism or community that the file does not name
21 reactions and 20 genes.

1. 2-Phospho-D-glycerate <=> 3-Phospho-D-glycerate (R01518__cytop), EC 5.4.2.12, 5.4.2.11
   2-Phospho-D-glycerate <=> 3-Phospho-D-glycerate  (cytoplasmic)
   Genes: Atc_2668 or Atc_1329

2. ATP + L-Aspartate => ADP + 4-Phospho-L-aspartate (R00480__cytop), EC 2.7.2.4
   L-Aspartate + ATP => ADP + 4-Phospho-L-aspartate  (cytoplasmic)
   Genes: Atc_2450

3. 4-Phospho-L-aspartate + NADPH + H+ <=> L-Aspartate 4-semialdehyde + Orthophosphate + NADP+ (R02291__cytop), EC 1.2.1.11
   NADPH + H+ + 4-Phospho-L-aspartate <=> NADP+ + L-Aspartate 4-semialdehyde + Orthophosphate  (cytoplasmic)
   Genes: Atc_2176

4. L-Aspartate 4-semialdehyde + NADPH + H+ => L-Homoserine + NADP+ (R01775__cytop), EC 1.1.1.3
   NADPH + L-Aspartate 4-semialdehyde + H+ => L-Homoserine + NADP+  (cytoplasmic)
   Genes: Atc_0310

5. ATP + L-Homoserine => ADP + O-Phospho-L-homoserine (R01771__cytop), EC 2.7.1.39
   L-Homoserine + ATP => ADP + O-Phospho-L-homoserine  (cytoplasmic)
   Genes: Atc_2709

6. O-Phospho-L-homoserine + H2O => L-Threonine + Orthophosphate (R01466__cytop), EC 4.2.3.1
   H2O + O-Phospho-L-homoserine => L-Threonine + Orthophosphate  (cytoplasmic)
   Genes: Atc_0311

7. L-Threonine => 2-Oxobutanoate + Ammonia (R00996__cytop), EC 4.3.1.19
   L-Threonine => 2-Oxobutanoate + Ammonia  (cytoplasmic)
   Genes: Atc_1318

8. L-Threonine <=> Glycine + Acetaldehyde (R00751__cytop), EC 4.1.2.48, 4.1.2.5
   L-Threonine <=> Glycine + Acetaldehyde  (cytoplasmic)
   Genes: Atc_0579

9. Glycine + Lipoylprotein <=> [Protein]-S8-aminomethyldihydrolipoyllysine + CO2 (R03425__cytop), EC 1.4.4.2
   Glycine + Lipoylprotein <=> CO2 + [Protein]-S8-aminomethyldihydrolipoyllysine  (cytoplasmic)
   Genes: Atc_0914 or Atc_0913

10. [Protein]-S8-aminomethyldihydrolipoyllysine + Tetrahydrofolate <=> Dihydrolipoylprotein + 5,10-Methylenetetrahydrofolate + Ammonia (R04125__cytop), EC 2.1.2.10
   Tetrahydrofolate + [Protein]-S8-aminomethyldihydrolipoyllysine <=> 5,10-Methylenetetrahydrofolate + Ammonia + Dihydrolipoylprotein  (cytoplasmic)
   Genes: Atc_0911 or Atc_2232

11. 5,10-Methylenetetrahydrofolate + Glycine + H2O <=> Tetrahydrofolate + L-Serine (R00945__cytop), EC 2.1.2.1
   5,10-Methylenetetrahydrofolate + Glycine + H2O <=> L-Serine + Tetrahydrofolate  (cytoplasmic)
   Genes: Atc_0579

12. CDP-diacylglycerol + L-Serine => CMP + Phosphatidylserine (R01800__cytop), EC 2.3.1.45
   CDP-diacylglycerol + L-Serine => Phosphatidylserine + CMP  (cytoplasmic)

13. L-Serine => Pyruvate + Ammonia (R00220__cytop), EC 4.3.1.19, 4.3.1.17
   L-Serine => Ammonia + Pyruvate  (cytoplasmic)
   Genes: Atc_1318

14. L-Serine + Indoleglycerol phosphate => L-Tryptophan + D-Glyceraldehyde 3-phosphate + H2O (R02722__cytop), EC 4.2.1.20
   L-Serine + Indoleglycerol phosphate => D-Glyceraldehyde 3-phosphate + L-Tryptophan + H2O  (cytoplasmic)
   Genes: Atc_2172 or (Atc_2172 and Atc_2171)

15. Dihydrolipoylprotein + NAD+ <=> Lipoylprotein + NADH + H+ (R03815__cytop), EC 1.8.1.4
   NAD+ + Dihydrolipoylprotein <=> Lipoylprotein + NADH + H+  (cytoplasmic)
   Genes: Atc_1002 or Atc_0278 or Atc_2277

16. Glycine + H2O + Oxygen => Glyoxylate + Ammonia + Hydrogen peroxide (R00366__cytop), EC 1.4.3.3, 1.4.3.19
   Oxygen + Glycine + H2O => Glyoxylate + Ammonia + Hydrogen peroxide  (cytoplasmic)
   Genes: Atc_1299

17. Glycine + Acetaldehyde <=> L-Allothreonine (R06171__cytop), EC 4.1.2.49, 4.1.2.48
   Glycine + Acetaldehyde <=> L-Allothreonine  (cytoplasmic)
   Genes: Atc_0579

18. L-Allothreonine + NADP+ => L-2-Amino-3-oxobutanoic acid + NADPH + H+ (R10851__cytop), EC 1.1.1.381
   L-Allothreonine + NADP+ => NADPH + H+ + L-2-Amino-3-oxobutanoic acid  (cytoplasmic)
   Genes: Atc_0870

19. L-2-Amino-3-oxobutanoic acid => Aminoacetone + CO2 (R03758__cytop), EC 1.1.1.381
   L-2-Amino-3-oxobutanoic acid => Aminoacetone + CO2  (cytoplasmic)
   Genes: Atc_0870

20. Aminoacetone + H2O + Oxygen => Methylglyoxal + Ammonia + Hydrogen peroxide (R02529__cytop), EC 1.4.3.4, 1.4.3.21
   Oxygen + Aminoacetone + H2O => Methylglyoxal + Ammonia + Hydrogen peroxide  (cytoplasmic)

21. L-Aspartate 4-semialdehyde + NADH + H+ => L-Homoserine + NAD+ (R01773__cytop), EC 1.1.1.3
   L-Aspartate 4-semialdehyde + NADH + H+ => L-Homoserine + NAD+  (cytoplasmic)
   Genes: Atc_0310

Genes: Atc_0911, Atc_2232, Atc_2176, Atc_1002, Atc_0278, Atc_2277, Atc_0310, Atc_2668, Atc_1329, Atc_1318, Atc_0870, Atc_0914, Atc_0913, Atc_0579, Atc_0311, Atc_2172, Atc_2171, Atc_2709, Atc_1299, Atc_2450